YH_bin_16_pep (JianfengLiu1/Biohydrogen_GEMs_iMeta): Exchange and demand reactions
Organism: an organism or community that the file does not name
160 reactions.

Boundary reactions, extracellular space, leaves the system: 3 AMP; Trans 4 Hydroxy L proline; 5-Methylthio-5-deoxy-D-ribulose 1-phosphate; 6-Phospho-D-gluconate; L-alanine-D-glutamate-meso-2,6-diaminoheptanedioate; 4-aminobenzoate-glutamate; Acetaldehyde; R Acetoin; Adenosine; Agmatine; Ala L asp L; Ala L glu L; Ala-L-Thr-L; D-Alanine; L-Alanine; Ala-Gln; Ala-His; Ala-Leu; L-alanylglycine; L alaninylhistidine; L alaninylleucine; L alaninylthreonine; L alaninyltryptophan; N-Acetyl-D-glucosamine(anhydrous)N-Acetylmuramic acid; L-Arginine; L-Asparagine; D-Aspartate; L-Aspartate; Benzoate; Cys Gly; Methanethiol; Choline; Chorismate; CO2; Carbon monoxide; Coenzyme A; L-Cysteine; Deoxyribose; Flavin adenine dinucleotide oxidized; Formaldehyde; Ferrypyoverdine P putida KT2440 specific; Formate; D-Galacturonate; L-Glutamine; L-Glutamate; Beta-1,3/1,4-glucan (Barley, n=6, Glc beta1->3,4 Glc); Gly asn L; Gly asp L; Gly-Cys; Glycine; Gly-Gln; Gly glu L; Gly-Leu; Gly-Met; Gly-Phe; Gly pro L C7H12N2O3; Gly-Tyr; Glycine betaine; L glycinylglutamine; L glycinylglutamate; Glycylglycine; Glycine-glycine-glutamine tripeptide; L Glycinylmethionine; Glycylphenylalanine; L glycinylserine; Reduced glutathione; L-Histidine; L histidinylglycine; L histidinylhistidine; L-Isoleucine; Indole; Isobutyric acid; Iron bound extracellular staphyloferrin A; Iron bound extracellular staphyloferrin B; L-Leucine; Leucylleucine; Lipoate; L-Lysine; Lysine-glutamine-glycine tripeptide; L-Malate; Met L ala L C8H16N2O3S; D-Methionine; L-Methionine; Nicotinamide; O2; Octadecenoate (n-C18:1); L Ornithine; L-Phenylalanine; (R)-Pantothenate; Propanoyl phosphate; L-Proline; L-Prolinylglycine; Proline-histidine-glutamine tripeptide; Putrescine; Pyoverdine P putida specific; D-Ribose; D-Serine; L-Serine; Serine-glutamine-glycine tripeptide; Spermidine; Staphyloferrin A; Staphyloferrin B; Tagatose; Thiamin; L-Threonine; Trimethylamine; L-Tryptophan; L-Tyrosine; Undecaprenyl diphosphate; Undecaprenyl phosphate; L-Valine; Maltose; GLCN; L-Inositol; L-Arabinose; Xylose; D-Mannitol; Glycerol; Methanol; Succinate; Coniferol; D-Fructose; D-Mannose; Ornithine; Acetate; TRHL; Pyruvate; Methanamine; CELB; Oxalate; Sucrose; Galactose; Xylan.

Boundary reactions, extracellular space, both ways: Arsenite; Arsenate; Calcium; Cadmium; Chloride; Co2+; Copper; Fe2+; Iron (Fe3+); Hydrogen; H2O; Hydrogen sulfide; H+; Hydroxylamine; Potassium; Magnesium; Manganese; Sodium; Ammonium; Nickel; Nitrite; Phosphate; Sulfate; Thiosulfate; Zinc.

Boundary reactions, cytosol, leaves the system: Lipoate (protein bound); Glycolaldehyde.